# Nucleotide metabolism - Tepidimonas taiwanensis
KEGG pathway ttw01232
Organism: Tepidimonas taiwanensis (Prokaryotes > Bacteria > Betaproteobacteria > Tepidimonas)
Genes are placed on KEGG's reference pathway by orthology. The organism may not use every step.
Class: Pathway map

Deoxyribonucleotide biosynthesis, ADP/GDP/CDP/UDP => dATP/dGTP/dCTP/dUTP (module M00053, complete in this genome)
(1) ADP => dADP. dADP + Thioredoxin disulfide + H2O <=> Thioredoxin + ADP (R02017, EC 1.17.4.1). Catalysed by ribonucleoside-diphosphate reductase alpha chain: LCC91_04795, LCC91_09430; ribonucleoside-diphosphate reductase beta chain: LCC91_09435.
(2) dADP <=> dATP. ATP + dADP <=> ADP + dATP (R01137, EC 2.7.4.6). Catalysed by nucleoside-diphosphate kinase: ndk (LCC91_04075).
(3) New starting compound: GDP => dGDP. dGDP + Thioredoxin disulfide + H2O <=> GDP + Thioredoxin (R02019, EC 1.17.4.1). Catalysed by ribonucleoside-diphosphate reductase alpha chain: LCC91_04795, LCC91_09430; ribonucleoside-diphosphate reductase beta chain: LCC91_09435.
(4) dGDP <=> dGTP. ATP + dGDP <=> ADP + dGTP (R01857, EC 2.7.4.6). Catalysed by nucleoside-diphosphate kinase: ndk.
(5) New starting compound: CDP => dCDP. dCDP + Thioredoxin disulfide + H2O <=> Thioredoxin + CDP (R02024, EC 1.17.4.1). Catalysed by ribonucleoside-diphosphate reductase alpha chain: LCC91_04795, LCC91_09430; ribonucleoside-diphosphate reductase beta chain: LCC91_09435.
(6) dCDP <=> dCTP. ATP + dCDP <=> ADP + dCTP (R02326, EC 2.7.4.6). Catalysed by nucleoside-diphosphate kinase: ndk.
(7) New starting compound: UDP <=> dUDP. dUDP + Thioredoxin disulfide + H2O <=> Thioredoxin + UDP (R02018, EC 1.17.4.1). Catalysed by ribonucleoside-diphosphate reductase alpha chain: LCC91_04795, LCC91_09430; ribonucleoside-diphosphate reductase beta chain: LCC91_09435.
(8) dUDP <=> dUTP. ATP + dUDP <=> ADP + dUTP (R02331, EC 2.7.4.6). Catalysed by nucleoside-diphosphate kinase: ndk.

Pyrimidine deoxyribonucleotide biosynthesis, UDP => dTTP (module M00938, complete in this genome)
(1) UDP <=> dUDP. Reaction R02018 (LCC91_04795, LCC91_09430, LCC91_09435), as in step 7 of module M00053.
(2) dUDP <=> dUTP. Reaction R02331 (ndk), as in step 8 of module M00053.
(3) dUTP => dUMP. dUTP + H2O <=> dUMP + Diphosphate (R02100, EC 3.6.1.23). Catalysed by dUTP diphosphatase: dut (LCC91_06275), dut (LCC91_07865).
(4) dUMP => dTMP. dUMP + 5,10-Methylenetetrahydrofolate <=> Dihydrofolate + dTMP (R02101, EC 2.1.1.45). Catalysed by thymidylate synthase: LCC91_01940.
(5) dTMP => dTDP. ATP + dTMP <=> ADP + dTDP (R02094, EC 2.7.4.9). Catalysed by dTMP kinase: tmk (LCC91_05250).
(6) dTDP <=> dTTP. ATP + dTDP <=> ADP + dTTP (R02093, EC 2.7.4.6). Catalysed by nucleoside-diphosphate kinase: ndk.

Guanine ribonucleotide biosynthesis, IMP => GDP,GTP (module M00050, complete in this genome)
(1) IMP => Xanthosine 5'-phosphate. IMP + NAD+ + H2O <=> Xanthosine 5'-phosphate + NADH + H+ (R01130, EC 1.1.1.205). Catalysed by IMP dehydrogenase: guaB (LCC91_05130).
(2) Xanthosine 5'-phosphate => GMP. ATP + Xanthosine 5'-phosphate + Ammonia <=> AMP + Diphosphate + GMP (R01230, EC 6.3.5.2). Catalysed by GMP synthase (glutamine-hydrolysing): guaA (LCC91_05145). Alternatively: ATP + Xanthosine 5'-phosphate + L-Glutamine + H2O <=> AMP + Diphosphate + GMP + L-Glutamate (R01231, EC 6.3.5.2). Catalysed by GMP synthase (glutamine-hydrolysing): guaA.
(3) GMP <=> GDP. ATP + GMP <=> ADP + GDP (R00332, EC 2.7.4.8). Catalysed by guanylate kinase: gmk (LCC91_02075).
(4) GDP <=> GTP. ATP + GDP <=> ADP + GTP (R00330, EC 2.7.4.6). Catalysed by nucleoside-diphosphate kinase: ndk.

Pyrimidine ribonucleotide biosynthesis, UMP => UDP/UTP,CDP/CTP (module M00052, complete in this genome)
(1) UMP <=> UDP. ATP + UMP <=> ADP + UDP (R00158, EC 2.7.4.22). Catalysed by uridylate kinase: pyrH (LCC91_05855).
(2) UDP <=> UTP. ATP + UDP <=> ADP + UTP (R00156, EC 2.7.4.6). Catalysed by nucleoside-diphosphate kinase: ndk.
(3) UTP => CTP. ATP + UTP + Ammonia <=> ADP + Orthophosphate + CTP (R00571, EC 6.3.4.2). Catalysed by CTP synthase: LCC91_06785. Alternatively: ATP + UTP + L-Glutamine + H2O <=> ADP + Orthophosphate + CTP + L-Glutamate (R00573, EC 6.3.4.2). Catalysed by CTP synthase: LCC91_06785.
(4) CTP <=> CDP. ATP + CDP <=> ADP + CTP (R00570, EC 2.7.4.6). Catalysed by nucleoside-diphosphate kinase: ndk.

Adenine ribonucleotide degradation, AMP => Urate (module M00958, complete in this genome)
(1) AMP => IMP. Reaction R00181. No gene is listed for this step.
(2) IMP => Inosine. IMP + H2O <=> Inosine + Orthophosphate (R01126, EC 3.1.3.5). Catalysed by 5'-nucleotidase: LCC91_01455.
(3) From the substrate of step 1: AMP => Adenosine. AMP + H2O <=> Adenosine + Orthophosphate (R00183, EC 3.1.3.5). Catalysed by 5'-nucleotidase: LCC91_01455.
(4) Adenosine => Inosine. Adenosine + H2O <=> Inosine + Ammonia (R01560, EC 3.5.4.4). Catalysed by adenosine deaminase: add (LCC91_09445); purine-nucleoside/S-methyl-5'-thioadenosine phosphorylase / adenosine deaminase: pgeF (LCC91_05570).
(5) Inosine <=> Hypoxanthine. Inosine + Orthophosphate <=> Hypoxanthine + alpha-D-Ribose 1-phosphate (R01863, EC 2.4.2.1). Catalysed by purine-nucleoside phosphorylase: LCC91_09480; purine-nucleoside/S-methyl-5'-thioadenosine phosphorylase / adenosine deaminase: pgeF; purine/pyrimidine-nucleoside phosphorylase: LCC91_06625.
(6) Hypoxanthine => Xanthine. Hypoxanthine + NAD+ + H2O <=> Xanthine + NADH + H+ (R01768, EC 1.17.1.4). Catalysed by xanthine dehydrogenase small subunit: xdhA (LCC91_04620); xanthine dehydrogenase large subunit: xdhB (LCC91_04625).
(7) Xanthine => Urate. Xanthine + NAD+ + H2O <=> Urate + NADH + H+ (R02103, EC 1.17.1.4). Catalysed by xanthine dehydrogenase small subunit: xdhA; xanthine dehydrogenase large subunit: xdhB.

Adenine ribonucleotide biosynthesis, IMP => ADP,ATP (module M00049, complete in this genome)
(1) IMP => N6-(1,2-Dicarboxyethyl)-AMP. GTP + IMP + L-Aspartate <=> GDP + Orthophosphate + N6-(1,2-Dicarboxyethyl)-AMP (R01135, EC 6.3.4.4). Catalysed by adenylosuccinate synthase: LCC91_04145.
(2) N6-(1,2-Dicarboxyethyl)-AMP => AMP. N6-(1,2-Dicarboxyethyl)-AMP <=> Fumarate + AMP (R01083, EC 4.3.2.2). Catalysed by adenylosuccinate lyase: purB (LCC91_00310).
(3) AMP <=> ADP. ATP + AMP <=> 2 ADP (R00127, EC 2.7.4.3). Catalysed by adenylate kinase: adk (LCC91_02180).
(4) ADP <=> ATP. ATP + NDP <=> ADP + Nucleoside triphosphate (R00331, EC 2.7.4.6). Catalysed by nucleoside-diphosphate kinase: ndk.

Guanine ribonucleotide degradation, GMP => Urate (module M00959, complete in this genome)
(1) GMP => Guanosine. GMP + H2O <=> Guanosine + Orthophosphate (R01227, EC 3.1.3.5). Catalysed by 5'-nucleotidase: LCC91_01455.
(2) Guanosine <=> Guanine. Guanosine + Orthophosphate <=> Guanine + alpha-D-Ribose 1-phosphate (R02147, EC 2.4.2.1). Catalysed by purine-nucleoside phosphorylase: LCC91_09480; purine-nucleoside/S-methyl-5'-thioadenosine phosphorylase / adenosine deaminase: pgeF; purine/pyrimidine-nucleoside phosphorylase: LCC91_06625.
(3) Guanine => Xanthine. Guanine + H2O <=> Xanthine + Ammonia (R01676, EC 3.5.4.3). Catalysed by guanine deaminase: guaD (LCC91_01755).
(4) Xanthine => Urate. Reaction R02103 (xdhA, xdhB), as in step 7 of module M00958.

Further reactions
  AMP => Adenine. AMP + H2O <=> Adenine + D-Ribose 5-phosphate (R00182, EC 3.2.2.4). Catalysed by AMP nucleosidase: LCC91_13220.
  Adenine <=> AMP. AMP + Diphosphate <=> Adenine + 5-Phospho-alpha-D-ribose 1-diphosphate (R00190, EC 2.4.2.7). Catalysed by adenine phosphoribosyltransferase: LCC91_00620.
  GMP => IMP. IMP + Ammonia + NADP+ <=> GMP + NADPH + H+ (R01134, EC 1.7.1.7). Catalysed by GMP reductase: LCC91_06385.
  dGTP => Deoxyguanosine. dGTP + H2O <=> Deoxyguanosine + Triphosphate (R01856, EC 3.1.5.1). Catalysed by dGTPase: LCC91_10190.
  dGMP => Deoxyguanosine. dGMP + H2O <=> Deoxyguanosine + Orthophosphate (R01968, EC 3.1.3.5). Catalysed by 5'-nucleotidase: LCC91_01455.
  Deoxyguanosine <=> Guanine. Deoxyguanosine + Orthophosphate <=> Guanine + 2-Deoxy-D-ribose 1-phosphate (R01969, EC 2.4.2.1). Catalysed by purine-nucleoside phosphorylase: LCC91_09480.
  dGMP <=> dGDP. ATP + dGMP <=> ADP + dGDP (R02090, EC 2.7.4.8). Catalysed by guanylate kinase: gmk.
  Uracil => UMP. UMP + Diphosphate <=> Uracil + 5-Phospho-alpha-D-ribose 1-diphosphate (R00966, EC 2.4.2.9). Catalysed by uracil phosphoribosyltransferase: upp (LCC91_08920); pyrimidine operon attenuation protein / uracil phosphoribosyltransferase: pyrR (LCC91_09580).
  UMP => Uridine. UMP + H2O <=> Uridine + Orthophosphate (R00963, EC 3.1.3.5). Catalysed by 5'-nucleotidase: LCC91_01455.
  Uridine <=> Uracil. Uridine + Orthophosphate <=> Uracil + alpha-D-Ribose 1-phosphate (R01876, EC 2.4.2.2). Catalysed by purine/pyrimidine-nucleoside phosphorylase: LCC91_06625.
  CMP => Cytidine. CMP + H2O <=> Cytidine + Orthophosphate (R00511, EC 3.1.3.5). Catalysed by 5'-nucleotidase: LCC91_01455.
  Cytidine => Uridine. Cytidine + H2O <=> Uridine + Ammonia (R01878, EC 3.5.4.5). Catalysed by cytidine deaminase: LCC91_09475.
  Cytidine <=> Cytosine. Cytidine + Orthophosphate <=> Cytosine + alpha-D-Ribose 1-phosphate (R02296, EC 2.4.2.2). Catalysed by purine/pyrimidine-nucleoside phosphorylase: LCC91_06625.
  dUMP => dUDP. ATP + dUMP <=> ADP + dUDP (R02098, EC 2.7.4.9). Catalysed by dTMP kinase: tmk.
  dUMP => Deoxyuridine. dUMP + H2O <=> Deoxyuridine + Orthophosphate (R02102, EC 3.1.3.5). Catalysed by 5'-nucleotidase: LCC91_01455.
  dCMP => Deoxycytidine. dCMP + H2O <=> Deoxycytidine + Orthophosphate (R01664, EC 3.1.3.5). Catalysed by 5'-nucleotidase: LCC91_01455.
  Deoxycytidine => Deoxyuridine. Deoxycytidine + H2O <=> Deoxyuridine + Ammonia (R02485, EC 3.5.4.5). Catalysed by cytidine deaminase: LCC91_09475.
  dCTP => dUTP. dCTP + H2O <=> dUTP + Ammonia (R02325, EC 3.5.4.13). Catalysed by dCTP deaminase: dcd (LCC91_01870).
  dTMP => Thymidine. dTMP + H2O <=> Thymidine + Orthophosphate (R01569, EC 3.1.3.5). Catalysed by 5'-nucleotidase: LCC91_01455.
  Thymidine <=> Thymine. Thymidine + Orthophosphate <=> Thymine + 2-Deoxy-D-ribose 1-phosphate (R01570, EC 2.4.2.2, 2.4.2.4). Catalysed by thymidine phosphorylase: LCC91_01550, deoA (LCC91_09490); purine/pyrimidine-nucleoside phosphorylase: LCC91_06625.
  dTTP => dTMP. dTTP + H2O <=> dTMP + Diphosphate (R11323, EC 3.6.1.-). Catalysed by nucleoside triphosphate pyrophosphatase: LCC91_01525, LCC91_02295.
  Adenosine <=> Adenine. Adenosine + Orthophosphate <=> Adenine + alpha-D-Ribose 1-phosphate (R01561, EC 2.4.2.1). Catalysed by purine-nucleoside phosphorylase: LCC91_09480; purine-nucleoside/S-methyl-5'-thioadenosine phosphorylase / adenosine deaminase: pgeF; purine/pyrimidine-nucleoside phosphorylase: LCC91_06625.
  Xanthosine 5'-phosphate => Xanthosine. Xanthosine 5'-phosphate + H2O <=> Xanthosine + Orthophosphate (R02719, EC 3.1.3.5). Catalysed by 5'-nucleotidase: LCC91_01455.
  Xanthosine <=> Xanthine. Xanthosine + Orthophosphate <=> Xanthine + alpha-D-Ribose 1-phosphate (R02297, EC 2.4.2.1). Catalysed by purine-nucleoside phosphorylase: LCC91_09480; purine/pyrimidine-nucleoside phosphorylase: LCC91_06625.
  UTP => UMP. UTP + H2O <=> UMP + Diphosphate (R00662, EC 3.6.1.-). Catalysed by nucleoside triphosphate pyrophosphatase: LCC91_01525, LCC91_02295.
  CTP => CMP. CTP + H2O <=> CMP + Diphosphate (R00515, EC 3.6.1.-). Catalysed by nucleoside triphosphate pyrophosphatase: LCC91_01525, LCC91_02295.
  XTP => Xanthosine 5'-phosphate. XTP + H2O <=> Xanthosine 5'-phosphate + Diphosphate (R02720, EC 3.6.1.66). Catalysed by XTP/dITP diphosphohydrolase: rdgB (LCC91_02100).
  dIDP <=> dITP. ATP + dIDP <=> ADP + dITP (R03530, EC 2.7.4.6). Catalysed by nucleoside-diphosphate kinase: ndk.
  dITP => 2'-Deoxyinosine 5'-phosphate. dITP + H2O <=> 2'-Deoxyinosine 5'-phosphate + Diphosphate (R03531, EC 3.6.1.66). Catalysed by XTP/dITP diphosphohydrolase: rdgB.
  2'-Deoxyinosine 5'-phosphate => Deoxyinosine. 2'-Deoxyinosine 5'-phosphate + H2O <=> Deoxyinosine + Orthophosphate (R12958, EC 3.1.3.5). Catalysed by 5'-nucleotidase: LCC91_01455.
  Deoxyinosine <=> Hypoxanthine. Deoxyinosine + Orthophosphate <=> Hypoxanthine + 2-Deoxy-D-ribose 1-phosphate (R02748, EC 2.4.2.1). Catalysed by purine-nucleoside phosphorylase: LCC91_09480.
  IDP <=> ITP. ATP + IDP <=> ADP + ITP (R00722, EC 2.7.4.6). Catalysed by nucleoside-diphosphate kinase: ndk.
  dAMP <=> dADP. ATP + dAMP <=> ADP + dADP (R01547, EC 2.7.4.3). Catalysed by adenylate kinase: adk.
  dAMP => Deoxyadenosine. dAMP + H2O <=> Deoxyadenosine + Orthophosphate (R02088, EC 3.1.3.5). Catalysed by 5'-nucleotidase: LCC91_01455.
  Deoxyadenosine => Deoxyinosine. Deoxyadenosine + H2O <=> Deoxyinosine + Ammonia (R02556, EC 3.5.4.4). Catalysed by adenosine deaminase: add.
  Deoxyadenosine <=> Adenine. Deoxyadenosine + Orthophosphate <=> Adenine + 2-Deoxy-D-ribose 1-phosphate (R02557, EC 2.4.2.1). Catalysed by purine-nucleoside phosphorylase: LCC91_09480.

Modules complete in this genome
  Adenine ribonucleotide biosynthesis, IMP => ADP,ATP (M00049)
  Guanine ribonucleotide biosynthesis, IMP => GDP,GTP (M00050)
  Pyrimidine ribonucleotide biosynthesis, UMP => UDP/UTP,CDP/CTP (M00052)
  Deoxyribonucleotide biosynthesis, ADP/GDP/CDP/UDP => dATP/dGTP/dCTP/dUTP (M00053)
  Pyrimidine deoxyribonucleotide biosynthesis, UDP => dTTP (M00938)
  Guanine ribonucleotide degradation, GMP => Urate (M00959)
  Adenine ribonucleotide degradation, AMP => Urate (M00958)
